A KEGG organism pathway
Organism: Streptomyces sp. SAT1 (Prokaryotes > Bacteria > Actinomycetota > Streptomyces)
Projected from a reference pathway through KEGG orthologs, so not all of it need apply to this organism.

## Reactions
- Palmitoyl-CoA => Hexadecanoic acid. Palmitoyl-CoA + H2O <=> CoA + Hexadecanoic acid (R01274, EC 3.1.2.20). Catalysed by acyl-CoA thioesterase II: A8713_11080, A8713_03840.
- Octadecanoyl-[acyl-carrier protein] => Oleoyl-[acyl-carrier protein]. Octadecanoyl-[acyl-carrier protein] + 2 Reduced ferredoxin + Oxygen + 2 H+ <=> Oleoyl-[acyl-carrier protein] + 2 Oxidized ferredoxin + 2 H2O (R03370, EC 1.14.19.2). Catalysed by acyl-[acyl-carrier protein] desaturase: A8713_27160.
- Stearoyl-CoA => Oleoyl-CoA. Stearoyl-CoA + 2 Ferrocytochrome b5 + Oxygen + 2 H+ <=> Oleoyl-CoA + 2 Ferricytochrome b5 + 2 H2O (R02222, EC 1.14.19.1). Catalysed by stearoyl-CoA desaturase (Delta-9 desaturase): A8713_12715.
- Palmitoyl-CoA => Palmitoleoyl-CoA. Palmitoyl-CoA + 2 Ferrocytochrome b5 + Oxygen + 2 H+ <=> Palmitoleoyl-CoA + 2 Ferricytochrome b5 + 2 H2O (R12173, EC 1.14.19.1). Catalysed by stearoyl-CoA desaturase (Delta-9 desaturase): A8713_12715.

This pathway is Biosynthesis of unsaturated fatty acids - Streptomyces sp. SAT1.
KEGG pathway strt01040
Class: Metabolism > Lipid metabolism
